Cardiolipin Biosynthesis CL(i-15:0/i-15:0/17:0/22:0) (SMP0512502, PW539226)

Organism: Mus musculus
Category: Metabolite Pathway / Metabolic
Propagated by homology from PW450770

Description
Cardiolipin (CL) is an important component of the inner mitochondrial membrane where it constitutes about 20% of the total lipid composition. It is essential for the optimal function of numerous enzymes that are involved in mitochondrial energy metabolism (Wikipedia). Cardiolipin biosynthesis occurs mainly in the mitochondria, but there also exists an alternative synthesis route for CDP-diacylglycerol that takes place in the endoplasmic reticulum. This second route may supplement this pathway. All membrane-localized enzymes are coloured dark green in the image. First, dihydroxyacetone phosphate (or glycerone phosphate) from glycolysis is used by the cytosolic enzyme glycerol-3-phosphate dehydrogenase [NAD(+)] to synthesize sn-glycerol 3-phosphate. Second, the mitochondrial outer membrane enzyme glycerol-3-phosphate acyltransferase esterifies an acyl-group to the sn-1 position of sn-glycerol 3-phosphate to form 1-acyl-sn-glycerol 3-phosphate (lysophosphatidic acid or LPA). Third, the enzyme 1-acyl-sn-glycerol-3-phosphate acyltransferase converts LPA into phosphatidic acid (PA or 1,2-diacyl-sn-glycerol 3-phosphate) by esterifying an acyl-group to the sn-2 position of the glycerol backbone. PA is then transferred to the inner mitochondrial membrane to continue cardiolipin synthesis. Fourth, magnesium-dependent phosphatidate cytidylyltransferase catalyzes the conversion of PA into CDP-diacylglycerol. Fifth, CDP-diacylglycerol--glycerol-3-phosphate 3-phosphatidyltransferase synthesizes phosphatidylglycerophosphate (PGP). Sixth, phosphatidylglycerophosphatase and protein-tyrosine phosphatase dephosphorylates PGP to form phosphatidylglycerol (PG). Last, cardiolipin synthase catalyzes the synthesis of cardiolipin by transferring a phosphatidyl group from a second CDP-diacylglycerol to PG. It requires a divalent metal cation cofactor.

Reactions among these elements
1. Dihydroxyacetone phosphate + NADH => Glycerol 3-phosphate + NAD; catalyst: Glycerol-3-phosphate dehydrogenase [NAD(+)], cytoplasmic (Gpd1)
2. Isopentadecanoyl-CoA + Glycerol 3-phosphate => Coenzyme A + LysoPA(i-15:0/0:0); catalyst: Glycerol-3-phosphate acyltransferase

Proteins
Glycerol-3-phosphate dehydrogenase [NAD(+)], cytoplasmic (Gpd1, P13707); Glycerol-3-phosphate dehydrogenase [NAD(+)], cytoplasmic (Gpd1, Q5DTS5); 1-Acyl-sn-glycerol-3-phosphate acyltransferase epsilon (Agpat5, Q9D1E8); 1-acyl-sn-glycerol-3-phosphate acyltransferase epsilon (Agpat5, Q8CGN6); Phosphatidate cytidylyltransferase 2 (Cds2, Q99L43); Phosphatidate cytidylyltransferase 2 (Cds2, Q6NSU1); CDP-diacylglycerol--glycerol-3-phosphate 3-phosphatidyltransferase, mitochondrial (Pgs1, Q8BHF7); CDP-diacylglycerol--glycerol-3-phosphate 3-phosphatidyltransferase, mitochondrial (Pgs1, Q8R4R7); Phosphatidylglycerophosphatase and protein-tyrosine phosphatase 1 (Ptpmt1, Q66GT5); Phosphatidylglycerophosphatase and protein-tyrosine phosphatase 1 (Ptpmt1, Q9D622); Glycerol-3-phosphate acyltransferase; Cardiolipin synthase

Genes in the diagram
Gpam, Crls1

Metabolites
CDP-DG(i-15:0/i-15:0); Coenzyme A; Cytidine monophosphate; Cytidine triphosphate; Dihydroxyacetone phosphate; Glycerol 3-phosphate; Hydrogen Ion; Isopentadecanoyl-CoA; LysoPA(i-15:0/0:0); NAD; NADH; PA(i-15:0/i-15:0); PG(16:0/16:0); Phosphate; Pyrophosphate; Water

References
PMID 3027100, PMID 3755721, PMID 3015943, PMID 1721057, PMID 16682971, PMID 16141072